Path2Models BMID000000141829: Reactions with no subsystem (part 2 of 6)
Organism: Proteus mirabilis (strain HI4320)
778 reactions and 582 genes.

130. MNXR21513_i, EC 3.1.1.85
   H(+) + a pimelyl-[acp] + methanol <-> a pimelyl-[acp] methyl ester + H2O  (intracellular)

131. MNXR21512_i, EC 1.3.1.10
   H(+) + an enoylpimelyl-[acp] methyl ester + NADPH <-> a pimelyl-[acp] methyl ester + NADP(+)  (intracellular)

132. MNXR62989_i, EC 1.1.1.100
   H(+) + NADPH + 3-oxo-docosapentaenoyl-CoA <-> NADP(+) + 3-hydroxy-docosapentaenoyl-CoA  (intracellular)
   Genes: MetaCyc_GJIW_2969_MONOMER or MetaCyc_GJIW_874_MONOMER

133. MNXR21506_i, EC 1.1.1.100
   H(+) + a 3-oxo-glutaryl-[acp] methyl ester + NADPH <-> a 3R-hydroxyglutaryl-[acp] methyl ester + NADP(+)  (intracellular)
   Genes: MetaCyc_GJIW_874_MONOMER

134. MNXR21507_i, EC 4.2.1.59
   a 3R-hydroxyglutaryl-[acp] methyl ester <-> an enoylglutaryl-[acp] methyl ester + H2O  (intracellular)

135. MNXR19616_i, EC 1.1.1.100
   H(+) + NADPH + a 3-oxoacyl-[acp] <-> NADP(+) + a (3R)-3-hydroxyacyl-[acyl-carrier protein]  (intracellular)
   Genes: MetaCyc_GJIW_2969_MONOMER or MetaCyc_GJIW_874_MONOMER

136. MNXR19611_i, EC 4.2.1.59
   H2O + a trans-2-enoyl-[acyl-carrier protein] <-> a (3R)-3-hydroxyacyl-[acyl-carrier protein]  (intracellular)

137. MNXR23888_i, EC 1.1.1.100
   H(+) + a 3-oxo-petroslinoyl-[acp] + NADPH <-> a (R)-3-hydroxypetroselinoyl-[acp] + NADP(+)  (intracellular)
   Genes: MetaCyc_GJIW_2969_MONOMER

138. MNXR64039_i, EC 1.1.1.100
   H(+) + a cis-delta13-3-oxo-C32:1-[acp] + NADPH <-> a cis-delta13-3-hydroxyC32:1-[acp] + NADP(+)  (intracellular)
   Genes: MetaCyc_GJIW_2969_MONOMER

139. MNXR64051_i, EC 1.1.1.100
   H(+) + a cis-delta15-3-oxo-C34:1-[acp] + NADPH <-> a cis-delta15-3-hydroxyC34:1-[acp] + NADP(+)  (intracellular)
   Genes: MetaCyc_GJIW_2969_MONOMER

140. MNXR64059_i, EC 1.1.1.100
   H(+) + a cis,cis-delta19,37-3-oxo-C56:2-[acp] + NADPH <-> a cis,cis-delta19,37-3-hydroxy-C56:2-[acp] + NADP(+)  (intracellular)
   Genes: MetaCyc_GJIW_2969_MONOMER or MetaCyc_GJIW_874_MONOMER

141. MNXR64065_i, EC 1.1.1.100
   H(+) + a cis,cis-delta15,27-3-oxo-C46:2-[acp] + NADPH <-> a cis,cis-delta15,27-3-hydroxyC46:2-[acp] + NADP(+)  (intracellular)
   Genes: MetaCyc_GJIW_2969_MONOMER or MetaCyc_GJIW_874_MONOMER

142. MNXR64073_i, EC 1.1.1.100
   H(+) + a cis,cis-delta9,27-3-oxo-C46:2-[acp] + NADPH <-> a cis,cis-delta9,27-3-hydroxyC46:2-[acp] + NADP(+)  (intracellular)
   Genes: MetaCyc_GJIW_2969_MONOMER or MetaCyc_GJIW_874_MONOMER

143. MNXR64052_i, EC 1.1.1.100
   H(+) + a cis-delta7-3-oxo-C26:1-[acp] + NADPH <-> a cis-delta7-3-hydroxyC26:1-[acp] + NADP(+)  (intracellular)
   Genes: MetaCyc_GJIW_2969_MONOMER

144. MNXR23878_i, EC 1.1.1.100
   H(+) + NADPH + a 3-oxo-myristoyl-[acp] <-> NADP(+) + an (3R)-3-hydroxymyristoyl-[acp]  (intracellular)
   Genes: MetaCyc_GJIW_2969_MONOMER

145. MNXR38095_i, EC 2.3.1.129
   UDP-N-acetyl-alpha-D-glucosamine(2-) + an (3R)-3-hydroxymyristoyl-[acp] <-> UDP-3-O-[(3R)-3-hydroxytetradecanoyl]-N-acetyl-alpha-D-glucosamine + holo-[acyl-carrier protein]  (intracellular)
   Genes: MetaCyc_GJIW_2315_MONOMER

146. MNXR63775_i, EC 3.1.2.14
   H2O + a stearoyl-[acp] <-> H(+) + stearate + holo-[acyl-carrier protein]  (intracellular)

147. MNXR37768_i, EC 2.8.1.3
   H(+) + HSO(3)(-) + hydrogen sulfide + organic disulfide <-> trioxidosulfanidosulfate(1-) + 2 holo-[acyl-carrier protein]  (intracellular)
   Genes: MetaCyc_GJIW_1842_MONOMER or MetaCyc_GJIW_1844_MONOMER

148. MNXR64009_i, EC 2.3.1.41
   a cis-delta17-C36:1-[acp] + a malonyl-[acp] <-> a cis-delta19-3-oxo-C38:1-[acp] + CO(2) + holo-[acyl-carrier protein]  (intracellular)
   Genes: MetaCyc_GJIW_872_MONOMER or MetaCyc_GJIW_876_MONOMER or MetaCyc_GJIW_1822_MONOMER

149. MNXR64012_i, EC 1.1.1.100
   H(+) + a cis-delta19-3-oxo-C38:1-[acp] + NADPH <-> a cis-delta19-3-hydroxyC38:1-[acp] + NADP(+)  (intracellular)
   Genes: MetaCyc_GJIW_2969_MONOMER

150. MNXR64011_i, EC 1.1.1.100
   H(+) + a cis,cis-delta13,31-3-oxo-C50:2-[acp] + NADPH <-> a cis,cis-delta13,31-3-hydroxy C50:2-[acp] + NADP(+)  (intracellular)
   Genes: MetaCyc_GJIW_2969_MONOMER or MetaCyc_GJIW_874_MONOMER

151. MNXR24442_i, EC 1.1.1.100
   NADPH + a 3-oxo-behenoyl-[acp] <-> NADP(+) + a (R)-3-hydroxybehenoyl-[acp]  (intracellular)
   Genes: MetaCyc_GJIW_2969_MONOMER or MetaCyc_GJIW_874_MONOMER

152. MNXR23868_i, EC 1.1.1.100
   H(+) + NADPH + a 3-oxo-octanoyl-[acp] <-> a (R)-3-hydroxyoctanoyl-[acp] + NADP(+)  (intracellular)
   Genes: MetaCyc_GJIW_2969_MONOMER

153. MNXR20007_i, EC 4.2.1.59
   H2O + a trans oct-2-enoyl-[acp] <-> a (R)-3-hydroxyoctanoyl-[acp]  (intracellular)

154. MNXR64037_i, EC 1.1.1.100
   H(+) + a cis,cis-delta9,21-3-oxo-C40:2-[acp] + NADPH <-> a cis,cis-delta9,21-3-hydroxyC40:2-[acp] + NADP(+)  (intracellular)
   Genes: MetaCyc_GJIW_2969_MONOMER or MetaCyc_GJIW_874_MONOMER

155. MNXR23871_i, EC 1.1.1.100
   H(+) + NADPH + a 3-oxo-decanoyl-[acp] <-> NADP(+) + an (R)-3-hydroxydecanoyl-[acp]  (intracellular)
   Genes: MetaCyc_GJIW_2969_MONOMER

156. MNXR20342_i, EC 4.2.1.59
   H2O + a trans-Δ2-decenoyl-[acp] <-> an (R)-3-hydroxydecanoyl-[acp]  (intracellular)

157. MNXR64025_i, EC 1.1.1.100
   H(+) + a cis,cis-delta17,35-3-oxo-C54:2-[acp] + NADPH <-> a cis,cis-delta17,35-3-hydroxyC54:2-[acp] + NADP(+)  (intracellular)
   Genes: MetaCyc_GJIW_2969_MONOMER or MetaCyc_GJIW_874_MONOMER

158. MNXR64058_i, EC 1.1.1.100
   H(+) + a cis,cis-delta5,17-3-oxo-C36:2-[acp] + NADPH <-> a cis,cis-delta5,17-3-hydroxyC36:2[acp] + NADP(+)  (intracellular)
   Genes: MetaCyc_GJIW_2969_MONOMER or MetaCyc_GJIW_874_MONOMER

159. MNXR23874_i, EC 1.1.1.100
   H(+) + NADPH + a 3-oxo-dodecanoyl-[acp] <-> a (R)-3-hydroxydodecanoyl-[acp] + NADP(+)  (intracellular)
   Genes: MetaCyc_GJIW_2969_MONOMER

160. MNXR23875_i, EC 4.2.1.59
   H2O + a trans dodec-2-enoyl-[acp] <-> a (R)-3-hydroxydodecanoyl-[acp]  (intracellular)

161. MNXR64075_i, EC 1.1.1.100
   H(+) + a cis,cis-delta11,23-3-oxo-C42:2-[acp] + NADPH <-> a cis,cis-delta11,23-3-hydroxyC42:2-[acp] + NADP(+)  (intracellular)
   Genes: MetaCyc_GJIW_2969_MONOMER or MetaCyc_GJIW_874_MONOMER

162. MNXR23861_i, EC 1.1.1.100
   H(+) + NADPH + an acetoacetyl-[acp] <-> NADP(+) + a (R)-3-hydroxybutanoyl-[acp]  (intracellular)
   Genes: MetaCyc_GJIW_2969_MONOMER or MetaCyc_GJIW_874_MONOMER

163. MNXR20006_i, EC 4.2.1.59
   H2O + a crotonyl-[acp] <-> a (R)-3-hydroxybutanoyl-[acp]  (intracellular)

164. MNXR9994_i, EC 1.1.1.201
   H(+) + 3alpha,12alpha-dihydroxy-7-oxo-5beta-cholanate + NADPH <-> 7-epicholate + NADP(+)  (intracellular)

165. 12beta-hydroxysteroid:NADP+ 12-oxidoreductase (MNXR6898_i), EC 1.1.1.238
   H(+) + 3alpha,7alpha-dihydroxy-12-oxo-5beta-cholanate + NADPH <-> 3alpha,7alpha,12beta-trihydroxy-5beta-cholanate + NADP(+)  (intracellular)
   KEGG R03495

166. 3alpha,7alpha,12alpha-trihydroxy-5beta-cholanate:NADP+ 12-oxidoreductase (MNXR7088_i), EC 1.1.1.176
   H(+) + 3alpha,7alpha-dihydroxy-12-oxo-5beta-cholanate + NADPH <-> cholate + NADP(+)  (intracellular)
   KEGG R02793

167. MNXR21502_i, EC 1.1.1.-
   H(+) + NADH(2-) + 3-dehydrocholate <-> cholate + NAD(+)  (intracellular)

168. 3alpha,7alpha,12alpha-Trihydroxy-5beta-cholanate:NAD+ 7-oxidoreductase (MNXR6858_i), EC 1.1.1.159
   H(+) + NADH(2-) + 3alpha,12alpha-dihydroxy-7-oxo-5beta-cholanate <-> cholate + NAD(+)  (intracellular)
   KEGG R02792

169. L-Histidinol:NAD+ oxidoreductase (MNXR2968_i), EC 1.1.1.23
   3 H(+) + 2 NADH(2-) + L-histidine zwitterion <-> L-histidinol(1+) + H2O + 2 NAD(+)  (intracellular)
   Genes: hisD [PMI0664] or MetaCyc_GJIW_678_MONOMER
   KEGG R01158

170. MNXR64144_i, EC 1.2.1.-
   H2O + fatty aldehyde + NAD(+) <-> 2 H(+) + NADH(2-) + a 2,3,4-saturated fatty acid  (intracellular)

171. MNXR61858_i, EC 6.2.1.3
   diphosphate(3-) + AMP + a 2,3,4-saturated fatty acyl CoA <-> CoA + ATP + a 2,3,4-saturated fatty acid  (intracellular)
   Genes: MetaCyc_GJIW_404_MONOMER or MetaCyc_GJIW_1174_MONOMER

172. MNXR64197_i, EC 3.1.2.2
   H2O + a 2,3,4-saturated fatty acyl CoA <-> H(+) + CoA + a 2,3,4-saturated fatty acid  (intracellular)

173. MNXR22320_i, EC 1.1.1.35
   H(+) + NADH(2-) + 3,24-dioxocholest-4-en-26-oyl-CoA <-> NAD(+) + 24-hydroxy-3-oxocholest-4-en-26-oyl-CoA  (intracellular)
   Genes: MetaCyc_GJIW_1834_MONOMER or MetaCyc_GJIW_3634_MONOMER

174. MNXR61444_i, EC 1.1.1.211, 1.1.1.35
   H(+) + NADH(2-) + 3-oxo-fatty acyl-CoA(4-) <-> a (3S)-3-hydroxyacyl-CoA + NAD(+)  (intracellular)
   Genes: MetaCyc_GJIW_1834_MONOMER or MetaCyc_GJIW_3634_MONOMER

175. MNXR20333_i, EC 4.2.1.17, 4.2.1.74
   H2O + a trans-2-enoyl-CoA <-> a (3S)-3-hydroxyacyl-CoA  (intracellular)
   Genes: MetaCyc_GJIW_1834_MONOMER

176. MNXR20609_i, EC 5.1.2.3
   a (3R)-3-hydroxyacyl-CoA <-> a (3S)-3-hydroxyacyl-CoA  (intracellular)
   Genes: MetaCyc_GJIW_3634_MONOMER

177. MNXR20704_i, EC 1.2.1.3
   H2O + octanal + NAD(+) <-> 2 H(+) + NADH(2-) + octanoate  (intracellular)
   Genes: MetaCyc_GJIW_2150_MONOMER

178. R04049 (MNXR1516_i), EC 1.1.1.125
   H(+) + NADH(2-) + 3-dehydro-2-deoxy-D-gluconate <-> 2-deoxy-D-gluconate + NAD(+)  (intracellular)
   Genes: MetaCyc_GJIW_2169_MONOMER
   KEGG R04049

179. MNXR22345_i, EC 1.1.1.35
   H(+) + NADH(2-) + 3-[(3aS,4S,5R,7aS)-5-hydroxy-7a-methyl-1-oxo-octahydro-1H-inden-4-yl]-3-oxopropanoyl-CoA <-> NAD(+) + 3-[(3aS,4S,5R,7aS)-5-hydroxy-7a-methyl-1-oxo-octahydro-1H-inden-4-yl]-3-hydroxypropanoyl-CoA  (intracellular)
   Genes: MetaCyc_GJIW_1834_MONOMER or MetaCyc_GJIW_3634_MONOMER

180. MNXR22344_i, EC 4.2.1.-
   H2O + (2E)-3-[(3aS,4S,5R,7aS)-5-hydroxy-7a-methyl-1-oxo-octahydro-1H-inden-4-yl]prop-2-enoyl-CoA <-> 3-[(3aS,4S,5R,7aS)-5-hydroxy-7a-methyl-1-oxo-octahydro-1H-inden-4-yl]-3-hydroxypropanoyl-CoA  (intracellular)

181. MNXR62610_i, EC 1.1.1.35
   H(+) + NADH(2-) + 3-oxodecanoyl-CoA <-> (S)-3-hydroxydecanoyl-CoA + NAD(+)  (intracellular)

182. MNXR62629_i, EC 1.1.1.35
   H(+) + NADH(2-) + 3-oxohexanoyl-CoA <-> (S)-3-hydroxyhexanoyl-CoA + NAD(+)  (intracellular)

183. MNXR24159_i, EC 1.-.-.-
   NADH(2-) + Ox-Hybrid-Cluster-Proteins <-> Red-Hybrid-Cluster-Proteins + NAD(+)  (intracellular)
   Genes: MetaCyc_GJIW_2148_MONOMER

184. MNXR21331_i, EC 1.1.1.35
   H(+) + NADH(2-) + 4-hydroxybenzoyl-acetyl-CoA <-> 3-(4-hydroxyphenyl)-3-hydroxy-propionyl-CoA + NAD(+)  (intracellular)
   Genes: MetaCyc_GJIW_1834_MONOMER or MetaCyc_GJIW_3634_MONOMER

185. hydrogen:NAD+, ferredoxin oxidoreductase (MNXR57497_i), EC 1.12.1.4
   5 H(+) + NADH(2-) + 2 reduced ferredoxin <-> 2 oxidized ferredoxin + NAD(+) + 2 H2  (intracellular)
   Genes: MetaCyc_GJIW_32_MONOMER or MetaCyc_GJIW_33_MONOMER or MetaCyc_GJIW_2575_MONOMER
   KEGG R09508

186. hydrogen:ferredoxin oxidoreductase (MNXR56779_i), EC 1.12.7.2, 1.12.99.-
   2 H(+) + reduced ferredoxin <-> oxidized ferredoxin + H2  (intracellular)
   Genes: MetaCyc_GJIW_32_MONOMER or MetaCyc_GJIW_33_MONOMER or MetaCyc_GJIW_2575_MONOMER
   KEGG R00019

187. Ferredoxin:NADP+ oxidoreductase (MNXR2293_i), EC 1.18.1.2
   H(+) + 2 reduced ferredoxin + NADP(+) <-> 2 oxidized ferredoxin + NADPH  (intracellular)
   Genes: MetaCyc_GJIW_3265_MONOMER
   KEGG R01195

188. MNXR61480_i, EC 1.2.7.3
   CO(2) + 2 reduced ferredoxin + succinyl-CoA <-> CoA + 2 oxidized ferredoxin + 2-oxoglutarate  (intracellular)

189. MNXR24262_i, EC 1.1.3.-
   (R)-2-hydroxyglutarate + dioxygen <-> 2-oxoglutarate + hydrogen peroxide  (intracellular)
   Genes: MetaCyc_GJIW_1066_MONOMER

190. 2-Oxoglutarate carboxy-lyase (MNXR4004_i), EC 4.1.1.71
   H(+) + 2-oxoglutarate <-> CO(2) + 4-oxobutanoate  (intracellular)
   Genes: MetaCyc_GJIW_1773_MONOMER
   KEGG R00272

191. MNXR24112_i, EC 1.2.4.1
   H(+) + pyruvate + a [pyruvate dehydrogenase E2 protein] N6-lipoyl-L-lysine <-> CO(2) + a [pyruvate dehydrogenase E2 protein] N6-S-acetyldihydrolipoyl-L-lysine  (intracellular)
   Genes: MetaCyc_GJIW_3292_MONOMER or MetaCyc_GJIW_2083_MONOMER

192. MNXR62612_i
   Thiamine diphosphate + a [pyruvate dehydrogenase E2 protein] N6-S-acetyldihydrolipoyl-L-lysine <-> a [pyruvate dehydrogenase E2 protein] N6-lipoyl-L-lysine + 2-Hydroxyethyl-ThPP  (intracellular)
   Genes: MetaCyc_GJIW_3292_MONOMER or MetaCyc_GJIW_2083_MONOMER

193. MNXR24110_i, EC 1.8.1.4
   H(+) + NADH(2-) + a [pyruvate dehydrogenase E2 protein] N6-lipoyl-L-lysine <-> a [pyruvate dehydrogenase E2 protein] N6-dihydrolipoyl-L-lysine + NAD(+)  (intracellular)
   Genes: MetaCyc_GJIW_3292_MONOMER

194. MNXR24111_i, EC 2.3.1.12
   CoA + a [pyruvate dehydrogenase E2 protein] N6-S-acetyldihydrolipoyl-L-lysine <-> a [pyruvate dehydrogenase E2 protein] N6-dihydrolipoyl-L-lysine + acetyl-CoA(4-)  (intracellular)
   Genes: MetaCyc_GJIW_3292_MONOMER or MetaCyc_GJIW_2082_MONOMER

195. MNXR61995_i, EC 2.3.1.16
   CoA + 3-oxo-fatty acyl-CoA(4-) <-> acetyl-CoA(4-) + a 2,3,4-saturated fatty acyl CoA  (intracellular)
   Genes: MetaCyc_GJIW_1835_MONOMER or MetaCyc_GJIW_3633_MONOMER

196. MNXR61857_i, EC 1.3.8.-
   an oxidized electron-transfer flavoprotein + a 2,3,4-saturated fatty acyl CoA <-> a reduced electron-transfer flavoprotein + a trans-2-enoyl-CoA  (intracellular)
   Genes: MetaCyc_GJIW_345_MONOMER

197. MNXR63112_i, EC 1.3.8.7
   an oxidized electron-transfer flavoprotein + decanoyl-CoA <-> a reduced electron-transfer flavoprotein + trans-dec-2-enoyl-CoA  (intracellular)
   Genes: MetaCyc_GJIW_345_MONOMER

198. MNXR62459_i, EC 1.3.8.7
   an oxidized electron-transfer flavoprotein + a medium-chain 2,3,4-saturated fatty acyl CoA <-> a reduced electron-transfer flavoprotein + a medium-chain trans-2,3-dehydroacyl-CoA  (intracellular)
   Genes: MetaCyc_GJIW_345_MONOMER

199. MNXR20413_i, EC 1.3.8.-
   an oxidized electron-transfer flavoprotein + glutaryl-CoA(5-) <-> a reduced electron-transfer flavoprotein + trans-glutaconyl-CoA  (intracellular)

200. MNXR20180_i, EC 1.3.8.1
   crotonoyl-CoA(4-) + a reduced electron-transfer flavoprotein <-> an oxidized electron-transfer flavoprotein + butanoyl-CoA  (intracellular)

201. MNXR62627_i, EC 2.3.1.16
   CoA + 3-oxohexanoyl-CoA <-> acetyl-CoA(4-) + butanoyl-CoA  (intracellular)

202. MNXR63113_i, EC 2.3.1.16
   CoA + 3-oxodecanoyl-CoA <-> acetyl-CoA(4-) + octanoyl-CoA(4-)  (intracellular)

203. MNXR21332_i, EC 2.3.1.16
   CoA + 4-hydroxybenzoyl-acetyl-CoA <-> acetyl-CoA(4-) + 4-hydroxybenzoyl-CoA(4-)  (intracellular)
   Genes: MetaCyc_GJIW_1835_MONOMER or MetaCyc_GJIW_3633_MONOMER

204. MNXR22325_i, EC 2.3.1.16
   CoA + 3,22-dioxochol-4-en-24-oyl-CoA <-> acetyl-CoA(4-) + 3-oxo-23,24-bisnorchol-4-en-22-oyl-CoA  (intracellular)
   Genes: MetaCyc_GJIW_1835_MONOMER or MetaCyc_GJIW_3633_MONOMER

205. MNXR55828_i, EC 2.3.1.12
   (R)-dihydrolipoamide + acetyl-CoA(4-) <-> CoA + S-acetyldihydrolipoamide  (intracellular)
   Genes: MetaCyc_GJIW_2082_MONOMER

206. Acetyl-CoA:chloramphenicol O3-acetyltransferase (MNXR7792_i), EC 2.3.1.28
   CoA + chloramphenicol 3-acetate <-> acetyl-CoA(4-) + chloramphenicol  (intracellular)
   Genes: MetaCyc_GJIW_741_MONOMER
   KEGG R03065

207. TDPFUCACTRANS-RXN.c (MNXR38079_i), EC 2.3.1.-, 2.3.1.210
   H(+) + CoA + dTDP-4-acetamido-4,6-dideoxy-D-galactose <-> dTDP-4-amino-4,6-dideoxy-D-galactose + acetyl-CoA(4-)  (intracellular)
   Genes: MetaCyc_GJIW_3398_MONOMER
   KEGG R10142

208. dTDP-4-amino-4,6-dideoxy-D-galactose:2-oxoglutarate aminotransferase (MNXR33700_i), EC 2.6.1.-, 2.6.1.59
   dTDP-4-amino-4,6-dideoxy-D-galactose + 2-oxoglutarate <-> dTDP-4-dehydro-6-deoxy-alpha-D-glucose + L-glutamate  (intracellular)
   Genes: MetaCyc_GJIW_3399_MONOMER
   KEGG R04438

209. MNXR37935_i, EC 6.3.2.17
   a 5,10-methylene-tetrahydrofolate + ATP + L-glutamate <-> a 5,10-methylene-tetrahydrofolate + ADP + phosphate  (intracellular)

210. MNXR37108_i, EC 6.3.2.17
   a tetrahydrofolate-glutamate + ATP + L-glutamate <-> a tetrahydrofolate-glutamate + ADP + phosphate  (intracellular)

211. MNXR61606_i, EC 2.6.1.57
   2-oxoglutarate + aromatic amino acid <-> L-glutamate + an aromatic oxo-acid  (intracellular)
   Genes: MetaCyc_GJIW_2792_MONOMER

212. MNXR1597_i, EC 2.3.1.57, 2.6.1.29
   H(+) + CoA + N(1)-acetylsperminium(3+) <-> acetyl-CoA(4-) + spermine(4+)  (intracellular)
   Genes: MetaCyc_GJIW_1594_MONOMER

213. MNXR20296_i, EC 2.3.1.57
   H(+) + CoA + Aliphatic-N-Acetyl-Diamines <-> an aliphatic α,ω-diamine + acetyl-CoA(4-)  (intracellular)
   Genes: MetaCyc_GJIW_1594_MONOMER

214. MNXR4886_i, EC 2.3.1.57
   H(+) + CoA + N(1)-acetylspermidine <-> spermidine(3+) + acetyl-CoA(4-)  (intracellular)

215. MNXR19372_i, EC 2.3.1.128
   CoA + a ribosomal protein-N-acetyl-L-alanine <-> acetyl-CoA(4-) + a ribosomal protein-L-alanine  (intracellular)
   Genes: MetaCyc_GJIW_1110_MONOMER or MetaCyc_GJIW_2545_MONOMER

216. MNXR61852_i, EC 6.4.1.2
   H(+) + ADP + phosphate + malonyl-CoA <-> acetyl-CoA(4-) + ATP + bicarbonate  (intracellular)
   Genes: MetaCyc_GJIW_1260_MONOMER or MetaCyc_GJIW_1815_MONOMER or MetaCyc_GJIW_2311_MONOMER or MetaCyc_GJIW_3715_MONOMER

217. MNXR20175_i, EC 6.3.4.14
   H(+) + a carboxylated-biotinylated [BCCP dimer] + ADP + phosphate <-> ATP + bicarbonate + a biotinylated [BCCP dimer]  (intracellular)
   Genes: MetaCyc_GJIW_3647_MONOMER

218. MNXR6776_i, EC 4.1.1.31
   oxaloacetate + phosphate <-> bicarbonate + phosphoenolpyruvate  (intracellular)
   Genes: MetaCyc_GJIW_3284_MONOMER

219. R07641 (MNXR1067_i), EC 6.3.4.16, 6.3.5.5
   2 H(+) + carbamoyl phosphate(2-) + 2 ADP + phosphate <-> NH4(+) + 2 ATP + bicarbonate  (intracellular)
   Genes: MetaCyc_GJIW_20_MONOMER or MetaCyc_GJIW_21_MONOMER
   KEGG R07641

220. Cystathionine L-homocysteine-lyase (deaminating) (MNXR14767_i), EC 4.4.1.8
   H2O + cystathionine <-> homocysteine zwitterion + NH4(+) + pyruvate  (intracellular)
   Genes: metC [PMI0028] or metC [PMI0626] or PMI_RS06160 [PMI1275]
   KEGG R01285

221. MNXR37222_i, EC 2.5.1.61
   4 H(+) + H2O + 4 porphobilinogen(1-) <-> 4 H(+) + 4 NH4(+) + hydroxymethylbilane  (intracellular)
   Genes: MetaCyc_GJIW_3412_MONOMER

222. MNXR32575_i, EC 4.2.1.75
   H2O + uroporphyrinogen III(8-) <-> hydroxymethylbilane  (intracellular)
   Genes: MetaCyc_GJIW_3411_MONOMER

223. MNXR24109_i, EC 3.5.4.-
   H2O + [tRNAArg2]-adenosine34 <-> NH4(+) + [tRNAArg2]-inosine34  (intracellular)
   Genes: MetaCyc_GJIW_1918_MONOMER

224. MNXR20390_i, EC 2.1.2.10
   a [glycine-cleavage complex H protein] N6-aminomethyldihydrolipoyl-L-lysine + (6S)-5,6,7,8-tetrahydrofolate <-> a [glycine-cleavage complex H protein] N6-dihydrolipoyl-L-lysine + NH4(+) + (6R)-5,10-methylenetetrahydrofolate  (intracellular)
   Genes: MetaCyc_GJIW_2966_MONOMER or MetaCyc_GJIW_2058_MONOMER

225. MNXR23378_i, EC 1.8.1.4
   H(+) + NADH(2-) + a [glycine-cleavage complex H protein] N6-lipoyl-L-lysine <-> a [glycine-cleavage complex H protein] N6-dihydrolipoyl-L-lysine + NAD(+)  (intracellular)

226. Hydrogen:NAD+ oxidoreductase (MNXR56781_i), EC 1.12.1.2, 1.8.1.15
   H(+) + NADH(2-) <-> NAD(+) + H2  (intracellular)
   Genes: MetaCyc_GJIW_32_MONOMER or MetaCyc_GJIW_33_MONOMER or MetaCyc_GJIW_2575_MONOMER
   KEGG R00700

227. MNXR62576_i
   2 H(+) + a reduced hydrogenase 3 <-> an oxidized hydrogenase 3 + H2  (intracellular)
   Genes: MetaCyc_GJIW_32_MONOMER or MetaCyc_GJIW_33_MONOMER or MetaCyc_GJIW_2575_MONOMER

228. MNXR22038_i
   H(+) + a reduced hydrogenase 3 + CO(2) <-> an oxidized hydrogenase 3 + formate  (intracellular)

229. GTP 7,8-8,9-dihydrolase (MNXR2834_i), EC 3.5.4.16
   H2O + GTP <-> H(+) + formate + 7,8-dihydroneopterin 3'-triphosphate(4-)  (intracellular)
   Genes: MetaCyc_GJIW_654_MONOMER
   KEGG R00424

230. formate:acceptor oxidoreductase (MNXR57340_i), EC 1.1.99.33
   H(+) + formate + an oxidized electron acceptor <-> CO(2) + AH2  (intracellular)
   Genes: MetaCyc_GJIW_3167_MONOMER or MetaCyc_GJIW_3168_MONOMER
   KEGG R09481

231. D-amino-acid:(acceptor) oxidoreductase (deaminating) (MNXR60369_i), EC 1.4.99.1
   H2O + a D-amino acid + an oxidized electron acceptor <-> H(+) + NH4(+) + AH2 + a 2-oxocarboxylate  (intracellular)
   Genes: MetaCyc_GJIW_1521_MONOMER
   KEGG R07166

232. ammonia monooxygenase (MNXR61178_i), EC 1.14.99.39
   H2O + hydroxylamine + an oxidized electron acceptor <-> NH4(+) + AH2 + dioxygen  (intracellular)
   Genes: MetaCyc_GJIW_158_MONOMER
   KEGG R09519

233. MNXR57578_i, EC 4.1.99.19
   2 H(+) + 2-iminoacetate + 5'-deoxyadenosine + L-methionine zwitterion + 4-methylphenol + an oxidized electron acceptor <-> S-adenosyl-L-methionine + AH2 + L-tyrosine zwitterion  (intracellular)
   Genes: MetaCyc_GJIW_2837_MONOMER

234. MNXR62680_i, EC 1.3.99.-
   AH2 + (2E)-3-[(3aS,4S,5R,7aS)-5-hydroxy-7a-methyl-1-oxo-octahydro-1H-inden-4-yl]prop-2-enoyl-CoA <-> 5-hydroxy-3-[(3aS,4S,5R,7aS)-7a-methyl-1,5-dioxo-octahydro-1H-inden-4-yl]propanoyl-CoA + an oxidized electron acceptor  (intracellular)

235. MNXR22342_i, EC 1.1.1.145
   H(+) + NADPH + 3-[(3aS,4S,7aS)-7a-methyl-1,5-dioxo-octahydro-1H-inden-4-yl]propanoyl-CoA <-> 5-hydroxy-3-[(3aS,4S,5R,7aS)-7a-methyl-1,5-dioxo-octahydro-1H-inden-4-yl]propanoyl-CoA + NADP(+)  (intracellular)

236. MNXR62733_i, EC 1.1.1.100
   H(+) + NADPH + 3-oxo-eicosatrienoyl-CoA <-> NADP(+) + 3-hydroxy-eicosatrienoyl-CoA  (intracellular)
   Genes: MetaCyc_GJIW_2969_MONOMER or MetaCyc_GJIW_874_MONOMER

237. MNXR23864_i, EC 1.1.1.100
   H(+) + NADPH + a 3-oxo-hexanoyl-[acp] <-> an (R)-3-hydroxyhexanoyl-[acp] + NADP(+)  (intracellular)
   Genes: MetaCyc_GJIW_2969_MONOMER

238. MNXR23865_i, EC 4.2.1.59
   H2O + a trans hex-2-enoyl-[acp] <-> an (R)-3-hydroxyhexanoyl-[acp]  (intracellular)

239. MNXR20969_i, EC 1.1.1.100
   H(+) + a 3-oxo-cis-Δ9-hexadecenoyl-[acp] + NADPH <-> a 3R-hydroxy cis Δ9-hexadecenoyl-[acp] + NADP(+)  (intracellular)
   Genes: MetaCyc_GJIW_2969_MONOMER

240. MNXR20970_i, EC 4.2.1.59
   a 3R-hydroxy cis Δ9-hexadecenoyl-[acp] <-> a trans-Δ3-cis-Δ9-hexadecenoyl-[acp] + H2O  (intracellular)

241. MNXR62742_i, EC 1.1.1.100
   H(+) + NADPH + a 3-oxo-docosapentaenoyl [acp] <-> NADP(+) + 3R-hydroxy-docosapentaenoyl [acp]  (intracellular)
   Genes: MetaCyc_GJIW_2969_MONOMER

242. MNXR64056_i, EC 1.1.1.100
   H(+) + a cis,cis-delta7,25-3-oxo-C44:2-[acp] + NADPH <-> a cis,cis-delta7,25-3-hydroxyC44:2-[acp] + NADP(+)  (intracellular)
   Genes: MetaCyc_GJIW_2969_MONOMER or MetaCyc_GJIW_874_MONOMER

243. MNXR64080_i, EC 1.1.1.100
   H(+) + a cis-delta5-3-oxo-C24:1-[acp] + NADPH <-> a cis-delta5-3-hydroxyC24:1-[acp] + NADP(+)  (intracellular)
   Genes: MetaCyc_GJIW_2969_MONOMER

244. MNXR64017_i, EC 1.1.1.100
   H(+) + a cis,cis-delta15,33-3-oxo-C52:2-[acp] + NADPH <-> a cis,cis-delta15,33-3-hydroxy C52:2-[acp] + NADP(+)  (intracellular)
   Genes: MetaCyc_GJIW_2969_MONOMER or MetaCyc_GJIW_874_MONOMER

245. MNXR64024_i, EC 1.1.1.100
   H(+) + a cis,cis-delta5,23-3-oxo-C42:2-[acp] + NADPH <-> a cis,cis-delta5,23-3-hydroxyC42:2-[acp] + NADP(+)  (intracellular)
   Genes: MetaCyc_GJIW_2969_MONOMER or MetaCyc_GJIW_874_MONOMER

246. MNXR64091_i, EC 1.1.1.100
   H(+) + a cis,cis-delta19,31-3-oxo-C50:2-[acp] + NADPH <-> a cis,cis-delta19,31-3-hydroxyC50:2-[acp] + NADP(+)  (intracellular)
   Genes: MetaCyc_GJIW_2969_MONOMER or MetaCyc_GJIW_874_MONOMER

247. MNXR21510_i, EC 1.1.1.100
   H(+) + a 3-oxo-pimelyl-[acp] methyl ester + NADPH <-> a 3R-hydroxypimelyl-[acp] methyl ester + NADP(+)  (intracellular)
   Genes: MetaCyc_GJIW_2969_MONOMER

248. MNXR21511_i, EC 4.2.1.59
   a 3R-hydroxypimelyl-[acp] methyl ester <-> an enoylpimelyl-[acp] methyl ester + H2O  (intracellular)

249. MNXR64040_i, EC 1.1.1.100
   H(+) + a cis,cis-delta7,19-3-oxo-C38:2-[acp] + NADPH <-> a cis,cis-delta7,19-3-hydroxyC38:2-[acp] + NADP(+)  (intracellular)
   Genes: MetaCyc_GJIW_2969_MONOMER or MetaCyc_GJIW_874_MONOMER

250. MNXR64074_i, EC 1.1.1.100
   H(+) + a cis,cis-delta21,39-3-oxo-C58:2-[acp] + NADPH <-> a cis,cis-delta21,39-3-hydroxyC58:2-[acp] + NADP(+)  (intracellular)
   Genes: MetaCyc_GJIW_2969_MONOMER or MetaCyc_GJIW_874_MONOMER

251. MNXR64085_i, EC 1.1.1.100
   H(+) + a cis,cis-delta11,29-3-oxo-C48:2-[acp] + NADPH <-> a cis,cis-delta11,29-3-hydroxy C48:2-[acp] + NADP(+)  (intracellular)
   Genes: MetaCyc_GJIW_2969_MONOMER or MetaCyc_GJIW_874_MONOMER

252. MNXR20965_i, EC 1.1.1.100
   H(+) + a 3-oxo-cis-Δ7-tetradecenoyl-[acp] + NADPH <-> a 3R-hydroxy cis Δ7-tetradecenoyl-[acp] + NADP(+)  (intracellular)
   Genes: MetaCyc_GJIW_2969_MONOMER or MetaCyc_GJIW_874_MONOMER

253. MNXR20966_i, EC 4.2.1.59
   a 3R-hydroxy cis Δ7-tetradecenoyl-[acp] <-> a trans-Δ3-cis-Δ7-tetradecenoyl-[acp] + H2O  (intracellular)

254. MNXR23892_i, EC 1.1.1.100
   H(+) + a 3-oxo-cis-vaccenoyl-[acp] + NADPH <-> a (R)-3-hydroxy-cis-vaccenoyl-[acp] + NADP(+)  (intracellular)
   Genes: MetaCyc_GJIW_2969_MONOMER

255. MNXR23893_i, EC 4.2.1.59
   a (R)-3-hydroxy-cis-vaccenoyl-[acp] <-> a cis-vaccen-2-enoyl-[acp] + H2O  (intracellular)

256. MNXR64031_i, EC 1.1.1.100
   H(+) + a cis,cis-delta13,25-3-oxo-C44:2-[acp] + NADPH <-> a cis,cis-delta13,25-3-hydroxyC44:2-[acp] + NADP(+)  (intracellular)
   Genes: MetaCyc_GJIW_2969_MONOMER or MetaCyc_GJIW_874_MONOMER

257. MNXR64043_i, EC 1.1.1.100
   H(+) + a cis-delta21-3-oxo-C40:1-[acp] + NADPH <-> a cis-delta21-3-hydroxyC40:1-[acp] + NADP(+)  (intracellular)
   Genes: MetaCyc_GJIW_2969_MONOMER

258. MNXR23882_i, EC 1.1.1.100
   H(+) + NADPH + a 3-oxo-palmitoyl-[acp] <-> an (R)-3-hydroxypalmitoyl-[acp] + NADP(+)  (intracellular)
   Genes: MetaCyc_GJIW_2969_MONOMER

259. MNXR20008_i, EC 4.2.1.59
   H2O + a trans hexadecenoyl-[acp] <-> an (R)-3-hydroxypalmitoyl-[acp]  (intracellular)

260. MNXR64021_i, EC 1.1.1.100
   H(+) + a cis-delta11-3-oxo-C30:1-[acp] + NADPH <-> a cis-delta11-3-hydroxyC30:1-[acp] + NADP(+)  (intracellular)
   Genes: MetaCyc_GJIW_2969_MONOMER

261. MNXR64035_i, EC 1.1.1.100
   H(+) + a cis-delta9-3-oxo-C28:1-[acp] + NADPH <-> a cis-delta9-3-hydroxyC28:1-[acp] + NADP(+)  (intracellular)
   Genes: MetaCyc_GJIW_2969_MONOMER

262. MNXR64079_i, EC 1.1.1.100
   H(+) + a cis,cis-delta17,29-3-oxo-C48:2-[acp] + NADPH <-> a cis,cis-delta17,29-3-hydroxyC48:2-[acp] + NADP(+)  (intracellular)
   Genes: MetaCyc_GJIW_2969_MONOMER or MetaCyc_GJIW_874_MONOMER

263. nitric oxide, NADPH2:oxygen oxidoreductase (MNXR3850_i), EC 1.14.12.17
   H(+) + 2 nitrate + NADP(+) <-> 2 nitric oxide + 2 dioxygen + NADPH  (intracellular)
   Genes: MetaCyc_GJIW_1904_MONOMER
   KEGG R05725

264. MNXR62587_i, EC 1.10.3.10, 1.10.3.11
   5 H(+) + 2 H2O + 2 L-glutamine residue <-> 5 H(+) + 2 an ubiquinol + dioxygen  (intracellular)
   Genes: MetaCyc_GJIW_586_MONOMER or MetaCyc_GJIW_587_MONOMER or MetaCyc_GJIW_2425_MONOMER or MetaCyc_GJIW_2426_MONOMER

265. MNXR63940_i, EC 1.7.99.4
   nitrite + H2O + L-glutamine residue <-> an ubiquinol + nitrate  (intracellular)
   Genes: MetaCyc_GJIW_3659_MONOMER or MetaCyc_GJIW_3660_MONOMER or MetaCyc_GJIW_3661_MONOMER or MetaCyc_GJIW_3662_MONOMER